One subsystem of SRR9205770.asm1 (Gibbons-Lab/2021_microbiome_course_data), a genome-scale metabolic model of an organism or community that the file does not name: 6 reactions and 5 genes.
The model file names no subsystems; reactions are grouped by the subsystem or pathway that their identifiers have in BiGG, VMH, KEGG or MetaCyc, so a group may be only a fragment of its pathway.

reaction | equation | compartment | EC | gene rule | PMID
ABG4t2 | 4-aminobenzoate-glutamate [extracellular space] + H+ [extracellular space] → 4-aminobenzoate-glutamate [cytosol] + H+ [cytosol] | several | - | k141_105_252 | -
CAt6 | Calcium [cytosol] + Sodium [extracellular space] ⇌ Calcium [extracellular space] + Sodium [cytosol] | several | - | k141_67_4 | -
GALt2_3 | Beta D-Galactose [extracellular space] + H+ [extracellular space] → Beta D-Galactose [cytosol] + H+ [cytosol] | several | - | - | -
NAt6 | H+ [extracellular space] + Sodium [extracellular space] → H+ [cytosol] + Sodium [cytosol] | several | - | k141_105_160 or k141_38_32 | -
D sorbitol transport in via proton symport | H+ [extracellular space] + D-Sorbitol [extracellular space] → H+ [cytosol] + D-Sorbitol [cytosol] | several | - | - | -
Major Facilitator(MFS) TCDB:2.A.1.14.6 | Sodium [extracellular space] + Phosphate [extracellular space] → Sodium [cytosol] + Phosphate [cytosol] | several | - | k141_98_9 | -

Subsystem: Secondary transporters